Organism: Mus musculus
Category: Metabolite Pathway / Metabolic
Propagated by homology from SMP0041759

Reactions
1. NADH + Dihydroxyacetone phosphate + Hydrogen Ion => NAD + Glycerol 3-phosphate; catalyst: Glycerol-3-phosphate dehydrogenase [NAD(+)], cytoplasmic (Gpd1)
2. Isodocosanoyl-CoA + Glycerol 3-phosphate => Coenzyme A + LPA(i-22:0/0:0); catalyst: Glycerol-3-phosphate acyltransferase 1, mitochondrial (Gpam)
3. Transport: LPA(i-22:0/0:0) [Mitochondrial Outer Membrane] => LPA(i-22:0/0:0) [Endoplasmic Reticulum Membrane]
4. Heptadecanoyl-CoA + LPA(i-22:0/0:0) => Coenzyme A + PA(i-22:0/17:0); catalyst: 1-acyl-sn-glycerol-3-phosphate acyltransferase beta (Agpat2)
5. Water + PA(i-22:0/17:0) => DG(i-22:0/17:0/0:0) + Phosphate; catalyst: Phosphatidate phosphatase LPIN1 (Lpin1)
6. DG(i-22:0/17:0/0:0) + Heptadecanoyl-CoA => Coenzyme A + TG(i-22:0/17:0/17:0); catalyst: Diacylglycerol O-acyltransferase 1 (Dgat1)

Linked pathways
Glycolysis via Dihydroxyacetone phosphate

Proteins
Diacylglycerol O-acyltransferase 1 (Dgat1, Q9Z2A7); Glycerol-3-phosphate acyltransferase 1, mitochondrial (Gpam, Q61586); Phosphatidate phosphatase LPIN1 (Lpin1, Q91ZP3); 1-acyl-sn-glycerol-3-phosphate acyltransferase beta (Agpat2, Q8K3K7); Glycerol-3-phosphate dehydrogenase [NAD(+)], cytoplasmic (Gpd1, P13707)

Metabolites
Coenzyme A; DG(i-22:0/17:0/0:0); Dihydroxyacetone phosphate; Glycerol 3-phosphate; Heptadecanoyl-CoA; Hydrogen Ion; Isodocosanoyl-CoA; LPA(i-22:0/0:0); NAD; NADH; PA(i-22:0/17:0); Phosphate; TG(i-22:0/17:0/17:0); Water

Summary
A triglyceride (TG, triacylglycerol, TAG, or triacylglyceride) is an ester derived from glycerol and three fatty acids. Triglycerides are the main constituents of body fat in humans and other animals, as well as vegetable fat. They are also present in the blood to enable the bidirectional transference of adipose fat and blood glucose from the liver, and are a major component of human skin oils (Wikipedia). De novo biosynthesis of triglycerides is also known as the phosphatidic acid pathway, and it is mainly associated with the liver and adipose tissue. All membrane-localized enzymes are coloured dark green in the image. First, dihydroxyacetone phosphate (or glycerone phosphate) from glycolysis is used by the cytosolic enzyme glycerol-3-phosphate dehydrogenase [NAD(+)] to synthesize sn-glycerol 3-phosphate. Second, the mitochondrial outer membrane enzyme glycerol-3-phosphate acyltransferase esterifies an acyl-group to the sn-1 position of sn-glycerol 3-phosphate to form 1-acyl-sn-glycerol 3-phosphate (lysophosphatidic acid or LPA). The next three steps are localized to the endoplasmic reticulum membrane. The enzyme 1-acyl-sn-glycerol-3-phosphate acyltransferase converts LPA into phosphatidic acid (1,2-diacyl-sn-glycerol 3-phosphate) by esterifying an acyl-group to the sn-2 position of the glycerol backbone. Next, magnesium-dependent phosphatidate phosphatase catalyzes the conversion of phosphatidic acid into diacylglycerol. Last, the enzyme diacylglycerol O-acyltransferase synthesizes triacylglycerol from diacylglycerol and a fatty acyl-CoA.

References
PMID 8944226, PMID 3027100, PMID 3755721, PMID 3015943, PMID 11792863, PMID 11138012, PMID 16141072

Pathway: De Novo Triacylglycerol Biosynthesis TG(i-22:0/17:0/17:0) (SMP0104262, PW105302)